bin53.fa_assembly.RAST.mdl (vicru93/Community-scale-metabolic-modelling-in-AD): Purine metabolism
Organism: an organism or community that the file does not name
60 reactions and 77 genes.
The model file names no subsystems; reactions are grouped by the subsystem or pathway that their identifiers have in BiGG, VMH, KEGG or MetaCyc, so a group may be only a fragment of its pathway.

1. guanosine-3',5'-bis(diphosphate) 3'-diphosphohydrolase, EC 3.1.7.2
   H2O + Guanosine 3',5'-bis(diphosphate) => PPi + GDP  (cytosol)
   Genes: bin53.fa_assembly.RAST.CDS.2640

2. ATP:AMP phosphotransferase, EC 2.7.4.3
   ATP + AMP + H+ <=> 2 ADP  (cytosol)
   Genes: bin53.fa_assembly.RAST.CDS.1483_mRNA and bin53.fa_assembly.RAST.CDS.1483

3. 2'-Deoxyguanosine 5'-triphosphate:oxydized-thioredoxin 2'-oxidoreductase, EC 1.17.4.2
   GTP + trdrd => H2O + dGTP + trdox  (cytosol)
   Genes: bin53.fa_assembly.RAST.CDS.2449_mRNA and bin53.fa_assembly.RAST.CDS.2449 and bin53.fa_assembly.RAST.CDS.645_mRNA and bin53.fa_assembly.RAST.CDS.645

4. dGTP:pyruvate 2-O-phosphotransferase, EC 2.7.1.40
   Pyruvate + dGTP <=> Phosphoenolpyruvate + H+ + dGDP  (cytosol)
   Genes: bin53.fa_assembly.RAST.CDS.3107 and bin53.fa_assembly.RAST.CDS.3107_mRNA

5. dATP:pyruvate 2-O-phosphotransferase, EC 2.7.1.40
   Pyruvate + dATP <=> Phosphoenolpyruvate + H+ + dADP  (cytosol)
   Genes: bin53.fa_assembly.RAST.CDS.3107 and bin53.fa_assembly.RAST.CDS.3107_mRNA

6. ATP:dAMP phosphotransferase, EC 2.7.4.3, 2.7.4.11
   ATP + H+ + dAMP <=> ADP + dADP  (cytosol)
   Genes: bin53.fa_assembly.RAST.CDS.1483_mRNA and bin53.fa_assembly.RAST.CDS.1483

7. ATP:dADP phosphotransferase, EC 2.7.4.6
   ATP + dADP <=> ADP + dATP  (cytosol)
   Genes: bin53.fa_assembly.RAST.CDS.501_mRNA and bin53.fa_assembly.RAST.CDS.501

8. ATP:dGDP phosphotransferase, EC 2.7.4.6
   ATP + dGDP <=> ADP + dGTP  (cytosol)
   Genes: bin53.fa_assembly.RAST.CDS.501_mRNA and bin53.fa_assembly.RAST.CDS.501

9. 2'-Deoxyguanosine 5'-triphosphate diphosphohydrolase, EC 3.6.1.19, 3.6.1.-
   H2O + dGTP => PPi + 2 H+ + dGMP  (cytosol)
   Genes: bin53.fa_assembly.RAST.CDS.1862_mRNA and bin53.fa_assembly.RAST.CDS.978_mRNA and bin53.fa_assembly.RAST.CDS.1862 and bin53.fa_assembly.RAST.CDS.978

10. 2'-Deoxyguanosine 5'-monophosphate phosphohydrolase, EC 3.1.3.5
   H2O + dGMP => Phosphate + Deoxyguanosine  (cytosol)
   Genes: (bin53.fa_assembly.RAST.CDS.2586_mRNA and bin53.fa_assembly.RAST.CDS.3149_mRNA and bin53.fa_assembly.RAST.CDS.3149 and bin53.fa_assembly.RAST.CDS.2586) or (bin53.fa_assembly.RAST.CDS.1751_mRNA and bin53.fa_assembly.RAST.CDS.1751)

11. ATP:deoxyguanosine 5'-phosphotransferase, EC 2.7.1.113
   ATP + Deoxyguanosine => ADP + H+ + dGMP  (cytosol)
   Genes: bin53.fa_assembly.RAST.CDS.3063 or bin53.fa_assembly.RAST.CDS.3063

12. Deoxyguanosine:orthophosphate ribosyltransferase, EC 2.4.2.1, 2.4.2.4
   Phosphate + Deoxyguanosine <=> Guanine + deoxyribose-1-phosphate  (cytosol)
   Genes: bin53.fa_assembly.RAST.CDS.2859_mRNA and bin53.fa_assembly.RAST.CDS.2859

13. guanosine:phosphate alpha-D-ribosyltransferase, EC 2.4.2.15, 2.4.2.1
   Phosphate + Guanosine <=> Guanine + Ribose 1-phosphate  (cytosol)
   Genes: bin53.fa_assembly.RAST.CDS.2859_mRNA and bin53.fa_assembly.RAST.CDS.2859

14. GMP:diphosphate 5-phospho-alpha-D-ribosyltransferase, EC 2.4.2.7, 2.4.2.22, 2.4.2.8
   PRPP + Guanine => PPi + H+ + GMP  (cytosol)
   Genes: (bin53.fa_assembly.RAST.CDS.2775_mRNA and bin53.fa_assembly.RAST.CDS.158_mRNA and bin53.fa_assembly.RAST.CDS.1500_mRNA and bin53.fa_assembly.RAST.CDS.2775 and bin53.fa_assembly.RAST.CDS.1500 and bin53.fa_assembly.RAST.CDS.158) or (bin53.fa_assembly.RAST.CDS.1136_mRNA and bin53.fa_assembly.RAST.CDS.1136)

15. Guanosine 5'-monophosphate phosphohydrolase, EC 3.1.3.5
   H2O + GMP => Phosphate + Guanosine  (cytosol)
   Genes: (bin53.fa_assembly.RAST.CDS.2586_mRNA and bin53.fa_assembly.RAST.CDS.3149_mRNA and bin53.fa_assembly.RAST.CDS.3149 and bin53.fa_assembly.RAST.CDS.2586) or (bin53.fa_assembly.RAST.CDS.1751_mRNA and bin53.fa_assembly.RAST.CDS.1751)

16. Guanosine ribohydrolase, EC 3.2.2.1, 3.2.2.8
   H2O + Guanosine <=> D-Ribose + Guanine  (cytosol)
   Genes: bin53.fa_assembly.RAST.CDS.1086_mRNA and bin53.fa_assembly.RAST.CDS.1086

17. Xanthosine ribohydrolase, EC 3.2.2.1, 3.2.2.8
   H2O + Xanthosine <=> D-Ribose + XAN  (cytosol)
   Genes: bin53.fa_assembly.RAST.CDS.1086_mRNA and bin53.fa_assembly.RAST.CDS.1086

18. Inosine ribohydrolase, EC 3.2.2.1, 3.2.2.2, 3.2.2.8
   H2O + Inosine <=> D-Ribose + HYXN  (cytosol)
   Genes: bin53.fa_assembly.RAST.CDS.1086_mRNA and bin53.fa_assembly.RAST.CDS.1086

19. IMP:diphosphate phospho-D-ribosyltransferase, EC 2.4.2.8
   PRPP + HYXN => PPi + H+ + IMP  (cytosol)
   Genes: bin53.fa_assembly.RAST.CDS.2775_mRNA and bin53.fa_assembly.RAST.CDS.158_mRNA and bin53.fa_assembly.RAST.CDS.1500_mRNA and bin53.fa_assembly.RAST.CDS.2775 and bin53.fa_assembly.RAST.CDS.1500 and bin53.fa_assembly.RAST.CDS.158

20. IMP:L-aspartate ligase (GDP-forming), EC 6.3.4.4
   GTP + L-Aspartate + IMP => Phosphate + GDP + 2 H+ + Adenylosuccinate  (cytosol)
   Genes: bin53.fa_assembly.RAST.CDS.492 and bin53.fa_assembly.RAST.CDS.492_mRNA and bin53.fa_assembly.RAST.CDS.1536_mRNA and bin53.fa_assembly.RAST.CDS.1536

21. N6-(1,2-dicarboxyethyl)AMP AMP-lyase (fumarate-forming), EC 4.3.2.2
   Adenylosuccinate <=> AMP + Fumarate  (cytosol)
   Genes: (bin53.fa_assembly.RAST.CDS.2148 and bin53.fa_assembly.RAST.CDS.1283 and bin53.fa_assembly.RAST.CDS.649) or (bin53.fa_assembly.RAST.CDS.2148 and bin53.fa_assembly.RAST.CDS.1283 and bin53.fa_assembly.RAST.CDS.649)

22. 1-(5'-Phosphoribosyl)-5-amino-4-(N-succinocarboxamide)-imidazole AMP-lyase, EC 4.3.2.2
   SAICAR <=> H+ + Fumarate + AICAR  (cytosol)
   Genes: bin53.fa_assembly.RAST.CDS.2148 and bin53.fa_assembly.RAST.CDS.1283 and bin53.fa_assembly.RAST.CDS.649

23. 1-(5'-Phosphoribosyl)-5-amino-4-imidazolecarboxamide:pyrophosphate phosphoribosyltransferase, EC 2.4.2.7
   PPi + H+ + AICAR <=> PRPP + 5-Amino-4-imidazolecarboxyamide  (cytosol)
   Genes: bin53.fa_assembly.RAST.CDS.1125 and bin53.fa_assembly.RAST.CDS.1125_mRNA

24. AMP:diphosphate phospho-D-ribosyltransferase, EC 2.4.2.7, 2.4.2.8
   PRPP + Adenine => PPi + AMP + H+  (cytosol)
   Genes: bin53.fa_assembly.RAST.CDS.1125 and bin53.fa_assembly.RAST.CDS.1125_mRNA

25. 5-phosphoribosylamine:diphosphate phospho-alpha-D-ribosyltransferase (glutamate-amidating), EC 2.4.2.14
   H2O + L-Glutamine + PRPP => PPi + L-Glutamate + H+ + 5-Phosphoribosylamine  (cytosol)
   Genes: bin53.fa_assembly.RAST.CDS.454_mRNA and bin53.fa_assembly.RAST.CDS.1286_mRNA and bin53.fa_assembly.RAST.CDS.1286 and bin53.fa_assembly.RAST.CDS.454

26. 5-Phospho-D-ribosylamine:glycine ligase (ADP-forming), EC 6.3.4.13
   ATP + Glycine + 5-Phosphoribosylamine => ADP + Phosphate + H+ + GAR  (cytosol)
   Genes: bin53.fa_assembly.RAST.CDS.2674_mRNA and bin53.fa_assembly.RAST.CDS.2674

27. XMP:pyrophosphate phosphoribosyltransferase, EC 2.4.2.22, 2.4.2.8
   PRPP + XAN => PPi + H+ + XMP  (cytosol)
   Genes: bin53.fa_assembly.RAST.CDS.1136_mRNA and bin53.fa_assembly.RAST.CDS.1136

28. Xanthosine-5'-phosphate:L-glutamine amido-ligase (AMP-forming), EC 6.3.5.2
   H2O + ATP + L-Glutamine + XMP => PPi + AMP + L-Glutamate + 3 H+ + GMP  (cytosol)
   Genes: bin53.fa_assembly.RAST.CDS.2234 or (bin53.fa_assembly.RAST.CDS.2234 and bin53.fa_assembly.RAST.CDS.2096_mRNA and bin53.fa_assembly.RAST.CDS.2096)

29. ATP:GMP phosphotransferase, EC 2.7.4.8
   ATP + H+ + GMP => ADP + GDP  (cytosol)

30. Xanthosine 5'-phosphate phosphohydrolase, EC 3.1.3.5
   H2O + XMP => Phosphate + Xanthosine  (cytosol)
   Genes: (bin53.fa_assembly.RAST.CDS.2586_mRNA and bin53.fa_assembly.RAST.CDS.3149_mRNA and bin53.fa_assembly.RAST.CDS.3149 and bin53.fa_assembly.RAST.CDS.2586) or (bin53.fa_assembly.RAST.CDS.1751_mRNA and bin53.fa_assembly.RAST.CDS.1751)

31. Xanthosine:orthophosphate ribosyltransferase, EC 2.4.2.-, 2.4.2.1
   Phosphate + Xanthosine <=> XAN + Ribose 1-phosphate  (cytosol)
   Genes: bin53.fa_assembly.RAST.CDS.2859_mRNA and bin53.fa_assembly.RAST.CDS.2859

32. inosine:phosphate alpha-D-ribosyltransferase, EC 2.4.2.15, 2.4.2.1
   Phosphate + Inosine <=> HYXN + Ribose 1-phosphate  (cytosol)
   Genes: bin53.fa_assembly.RAST.CDS.2859_mRNA and bin53.fa_assembly.RAST.CDS.2859

33. Deoxyinosine:orthophosphate ribosyltransferase, EC 2.4.2.1, 2.4.2.4
   Phosphate + Deoxyinosine <=> HYXN + deoxyribose-1-phosphate  (cytosol)
   Genes: bin53.fa_assembly.RAST.CDS.2859_mRNA and bin53.fa_assembly.RAST.CDS.2859

34. Deoxyadenosine:orthophosphate ribosyltransferase, EC 2.4.2.1
   Phosphate + Deoxyadenosine <=> Adenine + deoxyribose-1-phosphate  (cytosol)
   Genes: bin53.fa_assembly.RAST.CDS.2859_mRNA and bin53.fa_assembly.RAST.CDS.2859

35. Adenosine:phosphate alpha-D-ribosyltransferase, EC 2.4.2.1
   Phosphate + Adenosine <=> Adenine + Ribose 1-phosphate  (cytosol)
   Genes: bin53.fa_assembly.RAST.CDS.2859_mRNA and bin53.fa_assembly.RAST.CDS.2859

36. IMP:NAD+ oxidoreductase, EC 1.1.1.205
   H2O + NAD + IMP <=> NADH + H+ + XMP  (cytosol)
   Genes: bin53.fa_assembly.RAST.CDS.1535 and bin53.fa_assembly.RAST.CDS.990

37. 10-Formyltetrahydrofolate:5'-phosphoribosyl-5-amino-4-imidazolecarboxamide formyltransferase, EC 2.1.2.3
   10-Formyltetrahydrofolate + AICAR <=> Tetrahydrofolate + FAICAR  (cytosol)
   Genes: bin53.fa_assembly.RAST.CDS.1528 and bin53.fa_assembly.RAST.CDS.1529_mRNA and bin53.fa_assembly.RAST.CDS.1529 and bin53.fa_assembly.RAST.CDS.1528_mRNA

38. IMP 1,2-hydrolase (decyclizing), EC 3.5.4.10, 2.1.2.3
   H2O + IMP <=> FAICAR  (cytosol)
   Genes: bin53.fa_assembly.RAST.CDS.2574

39. Inosine 5'-monophosphate phosphohydrolase, EC 3.1.3.5, 3.1.3.99
   H2O + IMP => Phosphate + Inosine  (cytosol)
   Genes: (bin53.fa_assembly.RAST.CDS.2586_mRNA and bin53.fa_assembly.RAST.CDS.3149_mRNA and bin53.fa_assembly.RAST.CDS.3149 and bin53.fa_assembly.RAST.CDS.2586) or (bin53.fa_assembly.RAST.CDS.1751_mRNA and bin53.fa_assembly.RAST.CDS.1751)

40. Guanine aminohydrolase, EC 3.5.4.3
   H2O + H+ + Guanine => NH3 + XAN  (cytosol)
   Genes: bin53.fa_assembly.RAST.CDS.790

41. ATP:GDP phosphotransferase, EC 2.7.4.6
   ATP + GDP <=> ADP + GTP  (cytosol)
   Genes: bin53.fa_assembly.RAST.CDS.501_mRNA and bin53.fa_assembly.RAST.CDS.501

42. Adenosine 5'-monophosphate phosphohydrolase, EC 3.1.3.5
   H2O + AMP => Phosphate + Adenosine  (cytosol)
   Genes: (bin53.fa_assembly.RAST.CDS.2586_mRNA and bin53.fa_assembly.RAST.CDS.3149_mRNA and bin53.fa_assembly.RAST.CDS.3149 and bin53.fa_assembly.RAST.CDS.2586) or (bin53.fa_assembly.RAST.CDS.1751_mRNA and bin53.fa_assembly.RAST.CDS.1751)

43. 5-carboxyamino-1-(5-phospho-D-ribosyl)imidazole carboxymutase, EC 5.4.99.18
   5-phosphoribosyl-5-carboxyaminoimidazole <=> 5'-Phosphoribosyl-4-carboxy-5-aminoimidazole  (cytosol)
   Genes: bin53.fa_assembly.RAST.CDS.1285 and bin53.fa_assembly.RAST.CDS.1285_mRNA

44. 1-(5-Phosphoribosyl)-5-amino-4-carboxyimidazole:L-aspartate ligase (ADP-forming), EC 6.3.2.6
   ATP + L-Aspartate + 5'-Phosphoribosyl-4-carboxy-5-aminoimidazole => ADP + Phosphate + H+ + SAICAR  (cytosol)
   Genes: bin53.fa_assembly.RAST.CDS.1284 and bin53.fa_assembly.RAST.CDS.1284_mRNA

45. ATP:IDP phosphotransferase, EC 2.7.4.6
   ATP + IDP <=> ADP + ITP  (cytosol)
   Genes: bin53.fa_assembly.RAST.CDS.501_mRNA and bin53.fa_assembly.RAST.CDS.501

46. ADPribose ribophosphohydrolase, EC 3.6.1.53, 3.6.1.13, 3.6.1.21, 3.6.1.-
   H2O + ADPribose => AMP + 2 H+ + ribose-5-phosphate  (cytosol)
   Genes: bin53.fa_assembly.RAST.CDS.833_mRNA and bin53.fa_assembly.RAST.CDS.833

47. GTP:pyruvate 2-O-phosphotransferase, EC 2.7.1.40
   Pyruvate + GTP => GDP + Phosphoenolpyruvate + H+  (cytosol)
   Genes: bin53.fa_assembly.RAST.CDS.3107 and bin53.fa_assembly.RAST.CDS.3107_mRNA

48. ATP:GTP 3'-diphosphotransferase, EC 2.7.6.5
   ATP + GTP => AMP + 2 H+ + Guanosine 5'-triphosphate,3'-diphosphate  (cytosol)
   Genes: bin53.fa_assembly.RAST.CDS.2640

49. ATP diphosphate-lyase (cyclizing; 3',5'-cyclic-AMP-forming), EC 4.6.1.1
   ATP => PPi + H+ + cAMP  (cytosol)
   Genes: bin53.fa_assembly.RAST.CDS.2408 and bin53.fa_assembly.RAST.CDS.2178_mRNA and bin53.fa_assembly.RAST.CDS.2178 and bin53.fa_assembly.RAST.CDS.2408_mRNA

50. 5'-Phosphoribosylformylglycinamide:L-glutamine amido-ligase (ADP-forming), EC 6.3.5.3
   H2O + ATP + L-Glutamine + N-Formyl-GAR => ADP + Phosphate + L-Glutamate + H+ + 5'-Phosphoribosylformylglycinamidine  (cytosol)
   Genes: bin53.fa_assembly.RAST.CDS.2941 and bin53.fa_assembly.RAST.CDS.1873 and bin53.fa_assembly.RAST.CDS.1873_mRNA

51. 2-(Formamido)-N1-(5-phosphoribosyl)acetamidine cyclo-ligase (ADP-forming), EC 6.3.3.1
   ATP + 5'-Phosphoribosylformylglycinamidine => ADP + Phosphate + H+ + AIR  (cytosol)
   Genes: bin53.fa_assembly.RAST.CDS.2673_mRNA and bin53.fa_assembly.RAST.CDS.2673

52. GTP diphosphohydrolase (diphosphate-forming), EC 3.6.1.8, 3.6.1.19
   H2O + GTP => PPi + 2 H+ + GMP  (cytosol)
   Genes: bin53.fa_assembly.RAST.CDS.1862_mRNA and bin53.fa_assembly.RAST.CDS.978_mRNA and bin53.fa_assembly.RAST.CDS.1862 and bin53.fa_assembly.RAST.CDS.978

53. 2'-Deoxyguanosine 5'-diphosphate:oxidized-thioredoxin 2'-oxidoreductase, EC 1.17.4.1
   GDP + trdrd => H2O + dGDP + trdox  (cytosol)
   Genes: bin53.fa_assembly.RAST.CDS.324 and bin53.fa_assembly.RAST.CDS.1174

54. ATP diphosphohydrolase (diphosphate-forming), EC 3.6.1.8
   H2O + ATP => PPi + AMP + 2 H+  (cytosol)
   Genes: bin53.fa_assembly.RAST.CDS.1862_mRNA and bin53.fa_assembly.RAST.CDS.978_mRNA and bin53.fa_assembly.RAST.CDS.1862 and bin53.fa_assembly.RAST.CDS.978

55. ATP:dIDP phosphotransferase, EC 2.7.4.6
   ATP + dIDP <=> ADP + dITP  (cytosol)
   Genes: bin53.fa_assembly.RAST.CDS.501_mRNA and bin53.fa_assembly.RAST.CDS.501

56. 2'-Deoxyadenosine 5'-triphosphate:oxydized-thioredoxin 2'-oxidoreductase, EC 1.17.4.2
   ATP + trdrd => H2O + dATP + trdox  (cytosol)
   Genes: bin53.fa_assembly.RAST.CDS.2449_mRNA and bin53.fa_assembly.RAST.CDS.2449 and bin53.fa_assembly.RAST.CDS.645_mRNA and bin53.fa_assembly.RAST.CDS.645

57. rxn04457
   5-Hydroxy-2-oxo-4-ureido-2,5-dihydro-1H-imidazole-5-carboxylate => CO2 + (R)-Allantoin  (cytosol)

58. ATP hydrolysis, EC 3.6.3.11, 3.6.1.15, 3.6.3.26, 3.6.3.29, 3.6.1.5, 3.6.3.39, 3.6.3.18, 3.6.3.21, 3.6.3.27, 3.6.3.50, 3.6.3.9, 3.6.3.44, 3.6.3.51, 3.6.4.4, 3.6.3.53, 3.6.1.8, 3.6.3.47, 3.6.3.20, 3.6.1.3, 3.6.4.12, 3.6.3.42, 3.6.3.1, 3.6.3.23, 3.6.3.43, 3.6.3.25, 3.6.3.54, 3.6.3.17, 3.6.3.16, 3.6.3.33, 3.6.3.34, 3.6.3.3, 3.6.3.7, 3.6.4.10, 3.6.4.11, 3.6.4.7, 3.6.3.12, 3.6.3.2, 3.6.3.14, 3.6.3.15, 3.6.3.31, 3.6.3.46, 3.6.4.13, 3.6.3.40, 3.6.3.5, 3.6.3.30, 3.6.3.6, 3.6.3.8, 3.6.3.4, 3.6.3.41, 3.6.3.35, 3.6.3.24, 3.6.3.10, 3.6.3.38, 3.6.3.28, 3.6.3.48, 3.6.3.19, 3.6.3.55, 3.6.4.8, 3.6.3.52, 3.6.4.6, 3.6.3.36, 3.6.3.37, 3.6.3.22, 3.6.4.2, 3.6.4.5, 3.6.3.32, 3.6.3.49, 3.6.4.3, 3.6.4.9, 3.6.4.1
   ATP + H2O => ADP + Phosphate + H+  (cytosol)

59. ATP:deoxyadenosine 5'-phosphotransferase, EC 2.7.1.76
   ATP + Deoxyadenosine => ADP + H+ + dAMP  (cytosol)
   Genes: bin53.fa_assembly.RAST.CDS.3063

60. 2'-Deoxyadenosine 5'-monophosphate phosphohydrolase, EC 3.1.3.5
   H2O + dAMP => Phosphate + Deoxyadenosine  (cytosol)
   Genes: (bin53.fa_assembly.RAST.CDS.2586_mRNA and bin53.fa_assembly.RAST.CDS.3149_mRNA and bin53.fa_assembly.RAST.CDS.3149 and bin53.fa_assembly.RAST.CDS.2586) or (bin53.fa_assembly.RAST.CDS.1751_mRNA and bin53.fa_assembly.RAST.CDS.1751)

Genes: bin53.fa_assembly.RAST.CDS.2775_mRNA, bin53.fa_assembly.RAST.CDS.158_mRNA, bin53.fa_assembly.RAST.CDS.1500_mRNA, bin53.fa_assembly.RAST.CDS.2775, bin53.fa_assembly.RAST.CDS.1500, bin53.fa_assembly.RAST.CDS.158, bin53.fa_assembly.RAST.CDS.2859_mRNA, bin53.fa_assembly.RAST.CDS.2859, bin53.fa_assembly.RAST.CDS.2148, bin53.fa_assembly.RAST.CDS.1283, bin53.fa_assembly.RAST.CDS.649, bin53.fa_assembly.RAST.CDS.1125, bin53.fa_assembly.RAST.CDS.1125_mRNA, bin53.fa_assembly.RAST.CDS.2640, bin53.fa_assembly.RAST.CDS.1483_mRNA, bin53.fa_assembly.RAST.CDS.1483, bin53.fa_assembly.RAST.CDS.2586_mRNA, bin53.fa_assembly.RAST.CDS.3149_mRNA, bin53.fa_assembly.RAST.CDS.3149, bin53.fa_assembly.RAST.CDS.2586, bin53.fa_assembly.RAST.CDS.1751_mRNA, bin53.fa_assembly.RAST.CDS.1751, bin53.fa_assembly.RAST.CDS.3107, bin53.fa_assembly.RAST.CDS.3107_mRNA, bin53.fa_assembly.RAST.CDS.2234, bin53.fa_assembly.RAST.CDS.2096_mRNA, bin53.fa_assembly.RAST.CDS.2096, bin53.fa_assembly.RAST.CDS.2449_mRNA, bin53.fa_assembly.RAST.CDS.2449, bin53.fa_assembly.RAST.CDS.645_mRNA, bin53.fa_assembly.RAST.CDS.645, bin53.fa_assembly.RAST.CDS.3063, bin53.fa_assembly.RAST.CDS.1086_mRNA, bin53.fa_assembly.RAST.CDS.1086, bin53.fa_assembly.RAST.CDS.454_mRNA, bin53.fa_assembly.RAST.CDS.1286_mRNA, bin53.fa_assembly.RAST.CDS.1286, bin53.fa_assembly.RAST.CDS.454, bin53.fa_assembly.RAST.CDS.501_mRNA, bin53.fa_assembly.RAST.CDS.501, bin53.fa_assembly.RAST.CDS.492, bin53.fa_assembly.RAST.CDS.492_mRNA, bin53.fa_assembly.RAST.CDS.1536_mRNA, bin53.fa_assembly.RAST.CDS.1536, bin53.fa_assembly.RAST.CDS.1136_mRNA, bin53.fa_assembly.RAST.CDS.1136, bin53.fa_assembly.RAST.CDS.1284, bin53.fa_assembly.RAST.CDS.1284_mRNA, bin53.fa_assembly.RAST.CDS.2574, bin53.fa_assembly.RAST.CDS.1285, bin53.fa_assembly.RAST.CDS.1285_mRNA, bin53.fa_assembly.RAST.CDS.833_mRNA, bin53.fa_assembly.RAST.CDS.833, bin53.fa_assembly.RAST.CDS.2674_mRNA, bin53.fa_assembly.RAST.CDS.2674, bin53.fa_assembly.RAST.CDS.2408, bin53.fa_assembly.RAST.CDS.2178_mRNA, bin53.fa_assembly.RAST.CDS.2178, bin53.fa_assembly.RAST.CDS.2408_mRNA, bin53.fa_assembly.RAST.CDS.2673_mRNA, bin53.fa_assembly.RAST.CDS.2673, bin53.fa_assembly.RAST.CDS.1528, bin53.fa_assembly.RAST.CDS.1529_mRNA, bin53.fa_assembly.RAST.CDS.1529, bin53.fa_assembly.RAST.CDS.1528_mRNA, bin53.fa_assembly.RAST.CDS.1535, bin53.fa_assembly.RAST.CDS.990, bin53.fa_assembly.RAST.CDS.1862_mRNA, bin53.fa_assembly.RAST.CDS.978_mRNA, bin53.fa_assembly.RAST.CDS.1862, bin53.fa_assembly.RAST.CDS.978, bin53.fa_assembly.RAST.CDS.2941, bin53.fa_assembly.RAST.CDS.1873, bin53.fa_assembly.RAST.CDS.1873_mRNA, bin53.fa_assembly.RAST.CDS.324, bin53.fa_assembly.RAST.CDS.1174, bin53.fa_assembly.RAST.CDS.790